One subsystem of SYNPD (opencobra/COBRA.papers), a genome-scale metabolic model of Homo sapiens: 650 reactions and 217 genes (part 5 of 5).

529. Transport of ArgGlyGly, Extracellular
   Proton [extracellular space] + Arginyl-Glycyl-Glycine [extracellular space] <-> Proton [cytosol] + Arginyl-Glycyl-Glycine [cytosol]
   Genes: SLC15A1 or SLC15A2

530. Transport of CysLeuThr, Extracellular
   Proton [extracellular space] + Cystyl-Leucyl-Threonine [extracellular space] <-> Proton [cytosol] + Cystyl-Leucyl-Threonine [cytosol]
   Genes: SLC15A1 or SLC15A2

531. Transport of GlnLysLys, Extracellular
   Proton [extracellular space] + Glutaminyl-Lysyl-Lysine [extracellular space] <-> Proton [cytosol] + Glutaminyl-Lysyl-Lysine [cytosol]
   Genes: SLC15A1 or SLC15A2

532. Transport of GluIleLys, Extracellular
   Proton [extracellular space] + Glutamyl-Isoleucyl-Lysine [extracellular space] <-> Proton [cytosol] + Glutamyl-Isoleucyl-Lysine [cytosol]
   Genes: SLC15A1 or SLC15A2

533. Transport of GluMet, Extracellular
   Proton [extracellular space] + Glutamyl-Methionine [extracellular space] <-> Proton [cytosol] + Glutamyl-Methionine [cytosol]
   Genes: SLC15A1 or SLC15A2

534. Transport of GlyHisLys, Extracellular
   Proton [extracellular space] + Glycyl-Histidyl-Lysine [extracellular space] <-> Proton [cytosol] + Glycyl-Histidyl-Lysine [cytosol]
   Genes: SLC15A1 or SLC15A2

535. Transport of GlyLysPhe, Extracellular
   Proton [extracellular space] + Glycyl-Lysyl-Phenylalanine [extracellular space] <-> Proton [cytosol] + Glycyl-Lysyl-Phenylalanine [cytosol]
   Genes: SLC15A1 or SLC15A2

536. Transport of GlyValHis, Extracellular
   Proton [extracellular space] + Glycyl-Valyl-Histidine [extracellular space] <-> Proton [cytosol] + Glycyl-Valyl-Histidine [cytosol]
   Genes: SLC15A1 or SLC15A2

537. Transport of HisGlyLys, Extracellular
   Proton [extracellular space] + Histidyl-Lysyl-Lysine [extracellular space] <-> Proton [cytosol] + Histidyl-Lysyl-Lysine [cytosol]
   Genes: SLC15A1 or SLC15A2

538. Transport of HisLysIle, Extracellular
   Proton [extracellular space] + Histidyl-Lysyl-Isoleucine [extracellular space] <-> Proton [cytosol] + Histidyl-Lysyl-Isoleucine [cytosol]
   Genes: SLC15A1 or SLC15A2

539. Transport of HisLysVal, Extracellular
   Proton [extracellular space] + Histidyl-Lysyl-Valine [extracellular space] <-> Proton [cytosol] + Histidyl-Lysyl-Valine [cytosol]
   Genes: SLC15A1 or SLC15A2

540. Transport of HisMet, Extracellular
   Proton [extracellular space] + Histidyl-Methionine [extracellular space] <-> Proton [cytosol] + Histidyl-Methionine [cytosol]
   Genes: SLC15A1 or SLC15A2

541. Transport of HisMetGln, Extracellular
   Proton [extracellular space] + Histidyl-Methionyl-Glutamine [extracellular space] <-> Proton [cytosol] + Histidyl-Methionyl-Glutamine [cytosol]
   Genes: SLC15A1 or SLC15A2

542. Transport of IleAsp, Extracellular
   Proton [extracellular space] + Isolecyl-Aspartate [extracellular space] <-> Proton [cytosol] + Isolecyl-Aspartate [cytosol]
   Genes: SLC15A1 or SLC15A2

543. Transport of LeuVal, Extracellular
   Proton [extracellular space] + Leucyl-Valine [extracellular space] <-> Proton [cytosol] + Leucyl-Valine [cytosol]
   Genes: SLC15A1 or SLC15A2

544. Transport of LysCysHis, Extracellular
   Proton [extracellular space] + Lysyl-Cysteinyl-Histidine [extracellular space] <-> Proton [cytosol] + Lysyl-Cysteinyl-Histidine [cytosol]
   Genes: SLC15A1 or SLC15A2

545. Transport of LysPheIle, Extracellular
   Proton [extracellular space] + Lysyl-Phenylalanyl-Isoleucine [extracellular space] <-> Proton [cytosol] + Lysyl-Phenylalanyl-Isoleucine [cytosol]
   Genes: SLC15A1 or SLC15A2

546. Transport of LysValPhe, Extracellular
   Proton [extracellular space] + Lysyl-Valyl-Phenylalanine [extracellular space] <-> Proton [cytosol] + Lysyl-Valyl-Phenylalanine [cytosol]
   Genes: SLC15A1 or SLC15A2

547. Transport of MetHisLys, Extracellular
   Proton [extracellular space] + Methionyl-Histidyl-Lysine [extracellular space] <-> Proton [cytosol] + Methionyl-Histidyl-Lysine [cytosol]
   Genes: SLC15A1 or SLC15A2

548. Transport of PheLeu, Extracellular
   Proton [extracellular space] + Phenylalanyl-Leucine [extracellular space] <-> Proton [cytosol] + Phenylalanyl-Leucine [cytosol]
   Genes: SLC15A1 or SLC15A2

549. Transport of PheLeuHis, Extracellular
   Proton [extracellular space] + Phenylalanyl-Leucyl-Histidine [extracellular space] <-> Proton [cytosol] + Phenylalanyl-Leucyl-Histidine [cytosol]
   Genes: SLC15A1 or SLC15A2

550. Transport of TrpGlyLeu, Extracellular
   Proton [extracellular space] + Tryptophanyl-Glycyl-Leucine [extracellular space] <-> Proton [cytosol] + Tryptophanyl-Glycyl-Leucine [cytosol]
   Genes: SLC15A1 or SLC15A2

551. Transport of TrpMetVal, Extracellular
   Proton [extracellular space] + Tryptophanyl-Methionyl-Valine [extracellular space] <-> Proton [cytosol] + Tryptophanyl-Methionyl-Valine [cytosol]
   Genes: SLC15A1 or SLC15A2

552. Transport of TrpProGly, Extracellular
   Proton [extracellular space] + Tryptophanyl-Prolyl-Glycine [extracellular space] <-> Proton [cytosol] + Tryptophanyl-Prolyl-Glycine [cytosol]
   Genes: SLC15A1 or SLC15A2

553. Transport of ValLeuPhe, Extracellular
   Proton [extracellular space] + Valyl-Leucyl-Phenylalanine [extracellular space] <-> Proton [cytosol] + Valyl-Leucyl-Phenylalanine [cytosol]
   Genes: SLC15A1 or SLC15A2

554. Transport of ValTrpVal, Extracellular
   Proton [extracellular space] + Valyl-Tryptophanyl-Valine [extracellular space] <-> Proton [cytosol] + Valyl-Tryptophanyl-Valine [cytosol]
   Genes: SLC15A1 or SLC15A2

555. Transport of ValVal, Extracellular
   Proton [extracellular space] + Valyl-Valine [extracellular space] <-> Proton [cytosol] + Valyl-Valine [cytosol]
   Genes: SLC15A1 or SLC15A2

556. 3-Methoxytyramine Secretion via Secretory Vesicle (ATP Driven)
   2 Water [cytosol] + 2 Adenosine Triphosphate [cytosol] + 3 3-Methoxytyramine [cytosol] -> 2 Proton [cytosol] + 2 Adenosine Diphosphate [cytosol] + 2 Orthophosphate [cytosol] + 3 3-Methoxytyramine [extracellular space]
   Evidence: PMID 21749716
   Note: taken from RBC model

557. Ethanolamine Transport via Diffusion, Extracellular
   Ethanolamine [extracellular space] <-> Ethanolamine [cytosol]
   Evidence: PMID 21749716
   Note: taken from RBC model

558. Thiamine Transprot (Passive - Red Blood Cell)
   Thiamin [extracellular space] <-> Thiamin [cytosol]
   Evidence: PMID 21749716
   Note: taken from RBC model

559. Thiamine Transport in via Proton Antiport
   Proton [cytosol] + Thiamin [extracellular space] <-> Proton [extracellular space] + Thiamin [cytosol]
   Genes: SLC19A3 or SLC19A2

560. N-Acetylgalactosamine Export
   N-Acetyl-D-Galactosamine [cytosol] -> N-Acetyl-D-Galactosamine [extracellular space]
   Evidence: PMID 25901891
   Note: Systematic prediction of health-relevant human-microbial co-metabolism through a computational framework

561. Transport of 3Alpha, 7Alpha-Dihydroxy-5Beta-Cholestanate, Active Transport
   Water [cytosol] + Adenosine Triphosphate [cytosol] + 3Alpha,7Alpha-Dihydroxy-5Beta-Cholestanate [cytosol] -> Proton [cytosol] + Adenosine Diphosphate [cytosol] + Orthophosphate [cytosol] + 3Alpha,7Alpha-Dihydroxy-5Beta-Cholestanate [extracellular space]
   Genes: ABCB11 or ABCC3 or ABCC11
   Evidence: PMID 19498215

562. Transport of 5Beta-Cholestane-3Alpha, 7Alpha, 26-Triol, Active Transport
   Water [cytosol] + Adenosine Triphosphate [cytosol] + 5Beta-Cholestane-3Alpha,7Alpha,26-Triol [cytosol] -> Proton [cytosol] + Adenosine Diphosphate [cytosol] + Orthophosphate [cytosol] + 5Beta-Cholestane-3Alpha,7Alpha,26-Triol [extracellular space]
   Genes: ABCB11 or ABCC3 or ABCC11
   Evidence: PMID 19498215

563. CO2 Transporter via Diffusion
   Carbon Dioxide [extracellular space] <-> Carbon Dioxide [cytosol]
   Note: tv renamed from CO2TPr to CO2t NCD

564. H2O Transport via Diffusion
   Water [extracellular space] <-> Water [cytosol]
   Genes: AQP1 or AQP4 or MIP or AQP2 or AQP5 or AQP8
   Evidence: PMID 11024018, 11034615, 12748858, 2490366, 8063771
   Note: renamed from H20t5 to H2Ot NCD

565. Sodium Proton Antiporter (H:Na Is 1:1)
   Proton [extracellular space] + Sodium [cytosol] <-> Proton [cytosol] + Sodium [extracellular space]
   Genes: SLC9A4 or SLC9A1 or SLC9A3 or SLC9A2 or SLC9A5
   Evidence: PMID 10444453, 12845533, 2536298, 2581505, 7631746, 7759094, 8199403, 8595899, 9933641

566. O2 Transport (Diffusion)
   Oxygen [extracellular space] <-> Oxygen [cytosol]
   Note: tv renamed from O2TP to O2t to avoid confusion with transport reaction from cytosol to peroxisome NCD

567. Urea Transport via Facilitate Diffusion
   Urea [extracellular space] <-> Urea [cytosol]
   Genes: SLC5A1 or SLC14A1 or SLC5A5 or SLC14A2
   Evidence: PMID 10893432, 11024018, 11034615, 12679487, 12748858, 12856182, 2490366, 8063771, 8559252, 8806637, 9341168

568. Transport of Ammonium ion
   Ammonium [extracellular space] <-> Ammonium [cytosol]
   Evidence: PMID 22041191
   Note: taken from adipocyte model

569. Acetaldehyde Reversible Transport
   Acetaldehyde [extracellular space] <-> Acetaldehyde [cytosol]

570. Transport of Phenylpyruvate via Proton Symport
   Proton [extracellular space] + Keto-Phenylpyruvate [extracellular space] <-> Proton [cytosol] + Keto-Phenylpyruvate [cytosol]
   Genes: SLC16A1 or SLC16A7 or SLC16A3
   Evidence: PMID 4418160

571. Secretion of N-Acetyl-Tyrosine
   N-Acetyl-Tyrosine [cytosol] -> N-Acetyl-Tyrosine [extracellular space]
   Evidence: PMID 7705801, 2507878, 11005799
   Note: N-acetyl-tyrosine is a urinary biomarker for IEMs

572. Transport of 2-Hydroxy-3-Methyl-Valerate
   2-Hydroxy-3-Methyl-Valerate [cytosol] <-> 2-Hydroxy-3-Methyl-Valerate [extracellular space]
   Note: no evidence found for such a transport reactions, diffusion is assumed. Dectected in saliva and urine (HMDB00317).

573. Transport of 2-Hydroxy-Isovalerate
   2-Hydroxy-Isovalerate [cytosol] <-> 2-Hydroxy-Isovalerate [extracellular space]
   Note: no evidence found for such a transport reactions, diffusion is assumed. Dectected in blood, csf, urine, feces, saliva and urine (HMDB00407).

574. Transport of 2-Methyl-3-Hydroxy-Butyrate, Extracellular
   2-Methyl-3-Hydroxy-Butyrate [cytosol] -> 2-Methyl-3-Hydroxy-Butyrate [extracellular space]
   Note: no evidence found for such a reaction, difussion is assumed, as detected in urine (HMDB00354).

575. Transport of 2-Methyl-3-Hydroxy-Valerate
   2-Methyl-3-Hydroxy-Valerate [cytosol] -> 2-Methyl-3-Hydroxy-Valerate [extracellular space]
   Note: no evidence found for such a reaction, difussion is assumed, as detected in urine (HMDB29166).

576. Transport of 3-Methyl-Glutaconate, Extracellular
   3-Methyl-Glutaconate [cytosol] -> 3-Methyl-Glutaconate [extracellular space]
   Note: no evidence found for such a reaction, difussion is assumed, as detected in urine (HMDB00522).

577. Transport of Mevalonate-Lactone
   Mevalonate-Lactone [cytosol] -> Mevalonate-Lactone [extracellular space]
   Evidence: PMID 11522061
   Note: no evidence found for such a reaction, diffusion is assuemd as detected in urine.

578. Transport of 3-Hydroxy-Isovalerate, Extracellular
   3-Hydroxyisovaleric Acid [cytosol] -> 3-Hydroxyisovaleric Acid [extracellular space]
   Evidence: PMID 4684367, 7116632
   Note: no evidence found for such reaction, but detected in blood, urine, feces, and csf (HMDB00754)

579. Transport of 4-Hydroxy-Butyrate, Extracellular
   4-Hydroxy-Butyrate [cytosol] -> 4-Hydroxy-Butyrate [extracellular space]
   Evidence: PMID 9553943, 3126356
   Note: no evidence found for such reaction, but detected in urine (HMDB00710)

580. Extracellular Transport of Sphingomyeline, Active Transport, EC 3.6.3.44
   Water [cytosol] + Adenosine Triphosphate [cytosol] + Sphingomyelin [cytosol] -> Proton [cytosol] + Adenosine Diphosphate [cytosol] + Orthophosphate [cytosol] + Sphingomyelin [extracellular space]
   Genes: ABCB1 or ABCC1
   Note: When situated in a membrane, sphingolipids first of all can diffuse as monomers in four directions. If we do not take into account the motions of the entire molecule that do not result in transport, like the rotation around their longitudinal axis and the wobble (279), sphingolipids can diffuse laterally in the two-dimensional plane of the membrane

581. Transport of Agmatinium into Extracellular Space
   Agmatine [cytosol] <-> Agmatine [extracellular space]
   Genes: SLC22A2
   Evidence: PMID 12538837
   Note: Moreover,  the  experiment  clearly  documents  that  ag-matine transport also works from inside to outside the cell. The  transport  mechanism  was  independent  of  Na+. However, from our point of view, the agmatinetransport  mechanism  in  rat  brain  may  well  correspond  toeither OCT2 or EMT. Thus, protonation of the amino group of agmatine dependsvery  much  on  pH.  For  example,  the  fraction  of  agmatinemolecules with a single positive charge will be 2.6% at pH 7.5and 21% at pH 8.5. If agmatine2was the substrate, thenuptake velocity should decline with increasing pH. However,the op

582. Transport of Pregnenolone, Extracellular
   Water [cytosol] + Adenosine Triphosphate [cytosol] + Pregnenolone [cytosol] -> Proton [cytosol] + Adenosine Diphosphate [cytosol] + Orthophosphate [cytosol] + Pregnenolone [extracellular space]
   Genes: ABCB1
   Evidence: PMID 15290871
   Note: Our studies indicate that several sex-steroid hormones are substrates for P-gp-mediated transport and are also able to induce P-gp expression at both the protein and mRNA level in vitro. Stimulation of P-gp ATPase catalytic activity by steroid hormones was also observed, suggesting physical interactions and identifying a need for further investigations to understand the in vivo effects of endogenous and synthetic steroid hormones on the expression and function of P-gp.

583. Facilitated Diffusion Through Uniport Oct2 into Extracellular Space
   N-Methylsalsolinol [cytosol] <-> N-Methylsalsolinol [extracellular space]
   Genes: SLC22A2
   Evidence: PMID 17460754
   Note: evidence for uptake in kidney and neuroblastoma cells by the OCT2 transporter (encoded by solute carrier (SLC) 22A2 gene)

584. Transport by Pmat Transporter into Extracellular Space, EC 3.6.3.44
   Proton [cytosol] + N-Methylsalsolinol [cytosol] <-> Proton [extracellular space] + N-Methylsalsolinol [extracellular space]
   Genes: SLC29A4
   Evidence: PMID 26376205
   Note: evidence for uptake in vitro in kidney cells, probably through the PMAT transporter using proton gradient

585. Facilitated Diffusion Through Uniport Oct2 into Extracellular Space, EC 3.6.3.44
   (-)-Salsolinol [cytosol] <-> (-)-Salsolinol [extracellular space]
   Genes: SLC22A2
   Evidence: PMID 17460754
   Note: evidence for uptake in kidney and neuroblastoma cells by the OCT2 transporter (encoded by solute carrier (SLC) 22A2 gene)

586. Transport by Monocarboxylate Transporter-2 into Extracellular Space
   Proton [extracellular space] + 2-Oxobutanoate [extracellular space] <-> Proton [cytosol] + 2-Oxobutanoate [cytosol]
   Genes: SLC16A7
   Evidence: PMID 9786900
   Note: Proton-coupled monocarboxylate transporter. Catalyzes the rapid transport across the plasma membrane of many monocarboxylates such as lactate, pyruvate, branched-chain oxo acids derived from leucine, valine and isoleucine, and the ketone bodies acetoacetate, beta-hydroxybutyrate and acetate.

587. Tyraminium Proton Symport, Cytosol, EC 3.6.3.44
   Proton [cytosol] + Tyramine [cytosol] <-> Proton [extracellular space] + Tyramine [extracellular space]
   Genes: SLC29A4
   Evidence: PMID 16099839
   Note: Also known as PMAT.

588. Tyraminium Transport, Cytosol, EC 3.6.3.44
   Tyramine [cytosol] <-> Tyramine [extracellular space]
   Genes: SLC22A1 or SLC22A2 or SLC22A3
   Evidence: PMID 16722235
   Note: OCT1 and OCT2 expressed in  liver and kidney, respectively. OCT3 broader distribution. Also known as SLC22A1-3.

589. Transport in via Sodium Symport into Extracellular Space
   Sodium [extracellular space] + Selenomethionine [extracellular space] -> Sodium [cytosol] + Selenomethionine [cytosol]
   Genes: SLC38A1 or SLC6A14 or SLC38A2 or SLC22A5 or (SLC6A19 and CLTRN) or (SLC6A19 and ACE2)
   Evidence: PMID 2723818
   Note: The results of the present study unequivocally prove the existence of a common Na+-dependent transport mechanism for Se-Met and Met in the jejunal BBM. SeMet and Met were actively transported across the BBM by a mechanism specific for neutral amino acids.

590. Assumed Passive Diffusion into Extracellular Space
   Selenomethionine [extracellular space] <-> Selenomethionine [cytosol]
   Note: no evidence found for specific transporter

591. Transport by Ent1/Ent2 into Extracellular Space
   Quinonoid Dihydrobiopterin [extracellular space] <-> Quinonoid Dihydrobiopterin [cytosol]
   Genes: SLC29A2 or SLC29A1
   Evidence: PMID 20956085
   Note: The molecular basis of BH(2), and BH(4) across the plasma membrane is ENT2. hENT1 could also transport the pterins but less efficiently.  PMID: 20956085"

592. Export Mediated by ATP Binding Cassette (ABC) Transporters, EC 3.6.3.44
   Water [cytosol] + Adenosine Triphosphate [cytosol] + Sphingosine 1-Phosphate [cytosol] -> Proton [cytosol] + Adenosine Diphosphate [cytosol] + Orthophosphate [cytosol] + Sphingosine 1-Phosphate [extracellular space]
   Genes: ABCC1 or ABCA1
   Note: evidenced in mast cells (ABCC1), astrocytes (ABCA1), endothelial cells (ABCA1 & ABCC1) but not in erythrocytes

593. Transport of Succinic Semialdehyde, Extracellular Space
   Succinic Semialdehyde [cytosol] <-> Succinic Semialdehyde [extracellular space]
   Note: No evidence found for such reaction, so diffusion assumed.

594. Transport of (24S)-24-Hydroxycholesterol, Extracellular Space, within Lipoproteins
   (24S)-24-Hydroxycholesterol [cytosol] -> (24S)-24-Hydroxycholesterol [extracellular space]
   Evidence: PMID 10998465
   Note: Lipids, retinyl palmitate, squalene and non-cholesterol sterols were measured at baseline and after 3, 4, 6, 9, 12 and 24 h postprandially in plasma, chylomicron, VLDL and VLDL bottom and, in six randomly chosen subjects, also in IDL, LDL and HDL. In the fasting samples, squalene was mainly transported in LDL and HDL, whereas in squalene-supplemented postprandium most of squalene was carried in the triglyceride-rich lipoproteins. Postprandial squalene and retinyl palmitate curves closely resembled each other. After the squalene-enriched dietary fat load, squalene was significantly increased co

595. Transport of Cholesterol Sulfate, Extracellular Space, within Lipoproteins
   Cholesterol Sulfate [cytosol] -> Cholesterol Sulfate [extracellular space]
   Evidence: PMID 10998465
   Note: Lipids, retinyl palmitate, squalene and non-cholesterol sterols were measured at baseline and after 3, 4, 6, 9, 12 and 24 h postprandially in plasma, chylomicron, VLDL and VLDL bottom and, in six randomly chosen subjects, also in IDL, LDL and HDL. In the fasting samples, squalene was mainly transported in LDL and HDL, whereas in squalene-supplemented postprandium most of squalene was carried in the triglyceride-rich lipoproteins. Postprandial squalene and retinyl palmitate curves closely resembled each other. After the squalene-enriched dietary fat load, squalene was significantly increased co

596. Assumed Passive Diffusion into Extracellular Space
   D-Gluconate [cytosol] <-> D-Gluconate [extracellular space]
   Note: no evidence found for specific transporter

597. Assumed Passive Diffusion into Extracellular Space
   Ammonioacetone [extracellular space] <-> Ammonioacetone [cytosol]
   Note: no evidence found for specific transporter

598. Dopamine 4-0-Sulfate Transport (Diffusion)
   Dopamine 4-O-Sulphate [cytosol] -> Dopamine 4-O-Sulphate [extracellular space]
   Evidence: PMID 23826355
   Note: Dopamine sulphate conjugates were found in the human brain microdyalisis and CSF.

599. Dopamine 4-O-Glucuronide Transport, EC 3.6.3.44
   Water [cytosol] + Adenosine Triphosphate [cytosol] + Dopamine-4-O-Glucuronide [cytosol] -> Proton [cytosol] + Adenosine Diphosphate [cytosol] + Orthophosphate [cytosol] + Dopamine-4-O-Glucuronide [extracellular space]
   Genes: ABCC1
   Note: dopamine glucuronides were found in the CSF

600. Dopamine 3-O-Glucuronide Transport, EC 3.6.3.44
   Water [cytosol] + Adenosine Triphosphate [cytosol] + Dopamine-3-O-Glucuronide [cytosol] -> Proton [cytosol] + Adenosine Diphosphate [cytosol] + Orthophosphate [cytosol] + Dopamine-3-O-Glucuronide [extracellular space]
   Genes: ABCC1
   Evidence: PMID 8640791
   Note: Dopamine glucuronides were found in the CSF. MRP1 can transport glucuronide conjugates

601. Transport of 5-S-Glutathionyl-L-Dopa, EC 3.6.3.44
   Water [cytosol] + Adenosine Triphosphate [cytosol] + 5-S-Glutathionyl-L-Dopa [cytosol] -> Proton [cytosol] + Adenosine Diphosphate [cytosol] + Orthophosphate [cytosol] + 5-S-Glutathionyl-L-Dopa [extracellular space]
   Genes: RALBP1 or ABCC1
   Evidence: PMID 9164836
   Note: Compound was found in CSF, so it needs to be secreted. RLIP76 (10928) and MRP1 (4363) are known by being capable to transport glutathione conjugates.

602. Transport of 5-S-Cysteinyldopa
   5-S-Cysteinyldopa [cytosol] <-> 5-S-Cysteinyldopa [extracellular space]

603. Transport of 5-S-Cysteinyldopamine
   5-S-Cysteinyldopamine [cytosol] <-> 5-S-Cysteinyldopamine [extracellular space]

604. Transport of 5-S-Glutathionyl-Dopamine, EC 3.6.3.44
   Water [cytosol] + Adenosine Triphosphate [cytosol] + 5-S-Glutathionyl-Dopamine [cytosol] -> Proton [cytosol] + Adenosine Diphosphate [cytosol] + Orthophosphate [cytosol] + 5-S-Glutathionyl-Dopamine [extracellular space]
   Genes: RALBP1 or ABCC1
   Note: Comound was found in CSF, so it needs to be secreted. Gsh conjugate is transported out the cells and hydrolyzed by ggt and dipeptidases to the corresponding cys-dopamine. RLIP76 (10928) can  catalyze transport of glutathione conjugates. RLIP76 is a multifunctional protein important for utilizing the energy currency adenosine triphosphate to transport various chemical materials outside

605. Transport of 6, 7-Dihydroxy-1, 2, 3, 4-Tetrahydroisoquinoline
   6,7-Dihydroxy-1,2,3,4-Tetrahydroisoquinoline [cytosol] <-> 6,7-Dihydroxy-1,2,3,4-Tetrahydroisoquinoline [extracellular space]
   Evidence: PMID 8420138
   Note: It is found in urine so it should be transported.

606. Transport of 6, 7-Dihydroxy-1, 2, 3, 4-Tetrahydroisoquinoline
   1,2-Dehydrosalsolinol [cytosol] <-> 1,2-Dehydrosalsolinol [extracellular space]
   Evidence: PMID 8420138
   Note: It is found in urine so it should be transported

607. Vesicle Transport of Glucosylceramide from Golgi to Extracellular
   D-Glucosyl-N-Acylsphingosine [Golgi apparatus] -> D-Glucosyl-N-Acylsphingosine [extracellular space]

608. Endocytosis of Glucosylceramide
   Water [lysosome] + Adenosine Triphosphate [lysosome] + D-Glucosyl-N-Acylsphingosine [extracellular space] -> Orthophosphate [lysosome] + Proton [lysosome] + D-Glucosyl-N-Acylsphingosine [lysosome] + Adenosine Diphosphate [lysosome]

609. HMR 0770
   D-Glucosyl-N-Acylsphingosine [cytosol] <-> D-Glucosyl-N-Acylsphingosine [extracellular space]
   Genes: GLTP

610. Transport of 3, 4-Dihydroxyphenylethanol via Passive Diffusion
   3,4-Dihydroxyphenylethanol [extracellular space] <-> 3,4-Dihydroxyphenylethanol [cytosol]

611. HMR 0277
   Water [cytosol] + Adenosine Triphosphate [cytosol] + Linoelaidic Acid (All Trans C18:2) [cytosol] -> Proton [cytosol] + Adenosine Diphosphate [cytosol] + Orthophosphate [cytosol] + Linoelaidic Acid (All Trans C18:2) [extracellular space]
   Genes: ABCA1

612. HMR_4938
   3 Sodium [extracellular space] + Succinate [extracellular space] -> 3 Sodium [cytosol] + Succinate [cytosol]
   Genes: SLC13A3
   Evidence: PMID 12739168, 12915942

613. HMR 9187
   D-Glucose 1,6-Bisphosphate [cytosol] <-> D-Glucose 1,6-Bisphosphate [extracellular space]

614. HMR 9189
   Glycodeoxycholic Acid [cytosol] <-> Glycodeoxycholic Acid [extracellular space]

615. HMR 9191
   D-Serine [extracellular space] -> D-Serine [cytosol]
   Genes: SLC7A10 or SLC3A2

616. HMR_9590
   2 Proton [extracellular space] + Sulfate [extracellular space] -> 2 Proton [cytosol] + Sulfate [cytosol]
   Genes: SLC26A1 or SLC26A2

617. HMR 9638
   4-Aminobutanal [cytosol] <-> 4-Aminobutanal [extracellular space]

618. HMR 9640
   Galactosyl Glucosyl Ceramide [cytosol] <-> Galactosyl Glucosyl Ceramide [extracellular space]

619. Lactosylceramide Endocytosis
   Galactosyl Glucosyl Ceramide [extracellular space] -> Galactosyl Glucosyl Ceramide [lysosome]

620. Transport of Acetyl-Alanine
   N-acetyl-L-alanine [cytosol] <-> N-acetyl-L-alanine [extracellular space]

621. Biotin Reversible Transport via Proton Symport
   Proton [extracellular space] + Biotin [extracellular space] <-> Proton [cytosol] + Biotin [cytosol]
   Genes: SLC16A1
   Evidence: PMID 10510291, 12739169, 7835905, 8476015, 9508842, 9649795, 9824713

622. Release of Biotin Across the Basolatral Membrane
   Biotin [cytosol] -> Biotin [extracellular space]
   Evidence: PMID 1953660, 21749321, 10064315
   Note: biotin release from the enterocytes along the baso-lateral membrane is carrier protein mediated, Na+ independant and eletroneutral (exact protein involved needs to be further investigated). However pantothenic acid seems to compete with biotin for uptake. also in the presence of pantothenate, more amount of biotin exits enterocytes (PMID: 10064315).

623. Biotin Uptake (Antiport)
   Proton [cytosol] + Biotin [extracellular space] -> Proton [extracellular space] + Biotin [cytosol]
   Genes: SLC19A3
   Evidence: PMID 14770311, 15623830

624. HMR 9609
   2 Sodium [extracellular space] + Biotin [extracellular space] -> 2 Sodium [cytosol] + Biotin [cytosol]
   Genes: SLC5A6

625. Creatine Transport (Sodium Symport) (2:1)
   2 Sodium [extracellular space] + Creatine [extracellular space] <-> 2 Sodium [cytosol] + Creatine [cytosol]
   Genes: SLC6A8 or SLC6A10P
   Evidence: PMID 12719981

626. Neurotransmitter:Sodium Symporter (Nss) Tcdb:2.A.22.3.4
   Creatine [cytosol] <-> Creatine [extracellular space]
   Genes: SLC6A8
   Evidence: PMID 11165387, 12110547, 12145274, 15918910, 3896131, 9386672

627. Phosphatidylglycerol Transport
   Phosphatidylglycerol [extracellular space] <-> Phosphatidylglycerol [cytosol]
   Evidence: PMID 2164460, 6290284

628. Phosphatidylglycerol Transport by ABCa3
   Water [cytosol] + Adenosine Triphosphate [cytosol] + Phosphatidylglycerol [cytosol] -> Proton [cytosol] + Adenosine Diphosphate [cytosol] + Orthophosphate [cytosol] + Phosphatidylglycerol [extracellular space]
   Genes: ABCA3

629. Pantothenate Sodium Symporter Ii
   Water [cytosol] + Adenosine Triphosphate [cytosol] + Sodium [extracellular space] + (R)-Pantothenate [extracellular space] -> Proton [cytosol] + Adenosine Diphosphate [cytosol] + Orthophosphate [cytosol] + Sodium [cytosol] + (R)-Pantothenate [cytosol]
   Genes: SLC5A6
   Evidence: PMID 10329687, 10334869, 12646417, 15561972, 9516450
   Note: _01-25-05 based on Wang et al., JBC, 1999,1 274(21), 14875-14888. IT 03-07-05:replaced IT: now based on  Balamurugan et al, 2005, Am J Physiol Renal Physiol, 288, F823-831,2005

630. Active Transport
   Sodium [extracellular space] + (R)-Pantothenate [extracellular space] <-> Sodium [cytosol] + (R)-Pantothenate [cytosol]
   Evidence: PMID 10334869, 12603856, 17024033, 9516450

631. Release of Pantothenate
   (R)-Pantothenate [cytosol] -> (R)-Pantothenate [extracellular space]
   Evidence: PMID 21749321
   Note: not much is known about the pantothenic acid exit across the basolateral membrane. Diffusion reaction is hypothetical. However, uptake of pantothenate by RBCs takes place by simple diffusion (G.F.M. Ball (2006) Vitamins their role in the human body, Blackwell publishing, chapter 15, page 329.).

632. HMR_9607
   2 Sodium [extracellular space] + (R)-Pantothenate [extracellular space] -> 2 Sodium [cytosol] + (R)-Pantothenate [cytosol]
   Genes: SLC5A6

633. Phosphatidylserine Flippase
   Water [cytosol] + Adenosine Triphosphate [cytosol] + Phosphatidylserine [extracellular space] -> Proton [cytosol] + Adenosine Diphosphate [cytosol] + Orthophosphate [cytosol] + Phosphatidylserine [cytosol]
   Genes: ATP8A1 or ATP10A
   Evidence: PMID 10198212, 10856717, 11353404
   Note: See PMID: 10856717 - flippase activity NJ

634. Transport of Phosphatidylserine
   Phosphatidylserine [extracellular space] <-> Phosphatidylserine [cytosol]

635. Phosphatidylserine Transport by ABCa1
   Water [cytosol] + Adenosine Triphosphate [cytosol] + Phosphatidylserine [cytosol] -> Proton [cytosol] + Adenosine Diphosphate [cytosol] + Orthophosphate [cytosol] + Phosphatidylserine [extracellular space]
   Genes: ABCA1

636. 3-Amino-Isobutyrate Transport, Sodium Symport
   2 Sodium [extracellular space] + (S)-3-Aminoisobutyric Acid [extracellular space] <-> 2 Sodium [cytosol] + (S)-3-Aminoisobutyric Acid [cytosol]
   Evidence: PMID 21501141, 15058382, 18195088
   Note: transport mechanism similar to 4-Aminobutyrate (GABA) is assumed.

637. 3-Amino-Isobutyrate Transport, Proton Symport
   Proton [extracellular space] + (S)-3-Aminoisobutyric Acid [extracellular space] <-> Proton [cytosol] + (S)-3-Aminoisobutyric Acid [cytosol]
   Evidence: PMID 21501141, 15058382, 18195088
   Note: transport mechanism similar to 4-Aminobutyrate (GABA) is assumed.

638. HMR_8090
   (S)-3-Aminoisobutyric Acid [cytosol] -> (S)-3-Aminoisobutyric Acid [extracellular space]

639. 1-Alkyl 2-Acylglycerol 3-Phosphocholine Transport, EC 3.6.3.44, 3.6.3.1
   Water [cytosol] + Adenosine Triphosphate [cytosol] + 1-Alkyl 2-Lysoglycerol 3-Phosphocholine [cytosol] -> Proton [cytosol] + Adenosine Diphosphate [cytosol] + Orthophosphate [cytosol] + 1-Alkyl 2-Lysoglycerol 3-Phosphocholine [extracellular space]
   Genes: ABCB4 or ABCA1 or ATP8B1 or ATP8B2 or ATP10A
   Evidence: PMID 9070263, 11355874, 25947375

640. 1-Alkyl 2-Acylglycerol 3-Phosphocholine Transport, Vescicular
   1-Alkyl 2-Lysoglycerol 3-Phosphocholine [extracellular space] -> 1-Alkyl 2-Lysoglycerol 3-Phosphocholine [cytosol]
   Evidence: PMID 10856719
   Note: vescicular transport of phospholipids into the cell

641. Transport of 1-Alkyl 2-Acteylglycerol 3-Phosphocholine, EC 3.6.3.44, 3.6.3.1
   Water [cytosol] + Adenosine Triphosphate [cytosol] + 1-Alkyl 2-Acteylglycerol 3-Phosphocholine [cytosol] -> Proton [cytosol] + Adenosine Diphosphate [cytosol] + Orthophosphate [cytosol] + 1-Alkyl 2-Acteylglycerol 3-Phosphocholine [extracellular space]
   Genes: ABCB4 or ABCA1 or ATP8B1 or ATP8B2 or ATP10A
   Evidence: PMID 9070263, 11355874, 25947375

642. 1-Alkyl 2-Acteylglycerol 3-Phosphocholine Transport, Vescicular
   1-Alkyl 2-Acteylglycerol 3-Phosphocholine [extracellular space] -> 1-Alkyl 2-Acteylglycerol 3-Phosphocholine [cytosol]
   Evidence: PMID 10856719
   Note: vescicular transport of phospholipids into the cell

643. Transport of 1-Didecanoylglycerophosphoethanolamine (C12:0 Pe), EC 3.6.3.1
   Water [cytosol] + Adenosine Triphosphate [cytosol] + 1-Didecanoylglycerophosphoethanolamine (C12:0 Pe) [cytosol] -> Proton [cytosol] + Adenosine Diphosphate [cytosol] + Orthophosphate [cytosol] + 1-Didecanoylglycerophosphoethanolamine (C12:0 Pe) [extracellular space]
   Genes: ATP11A or ATP11C
   Evidence: PMID 25947375

644. Transport of 1-Didecanoylglycerophosphoethanolamine (C12:0 Pe), Vescicular, EC 3.6.3.44, 3.6.3.1
   1-Didecanoylglycerophosphoethanolamine (C12:0 Pe) [extracellular space] -> 1-Didecanoylglycerophosphoethanolamine (C12:0 Pe) [cytosol]
   Evidence: PMID 10856719
   Note: vescicular transport of phospholipids into the cell

645. Facilitated Diffusion via Aquaporin into Extracellular Space, EC 3.6.3.44
   Methylammonium [cytosol] <-> Methylammonium [extracellular space]
   Genes: AQP8
   Evidence: PMID 15948717
   Note: AQP8 is permeable to ammonium analogues (formamide and methylammonium)

646. Transport via Proton Antiport (Ammonium Transporter Rh Type C Or Type B) into Extracellular Space
   Proton [cytosol] + Methylammonium [extracellular space] <-> Proton [extracellular space] + Methylammonium [cytosol]
   Genes: RHBG or RHCG
   Note: probably same transporters as NH4+

647. HMR 9581
   Guanidine [cytosol] <-> Guanidine [extracellular space]
   Genes: SLC22A3 or SLC22A1

648. HMR 9582
   Proton [extracellular space] + Guanidine [extracellular space] -> Proton [cytosol] + Guanidine [cytosol]
   Genes: SLC47A1 or SLC47A2

649. HMR 9583
   Metformin [cytosol] <-> Metformin [extracellular space]
   Genes: SLC22A2 or SLC22A1

650. HMR 9584
   Proton [extracellular space] + Metformin [extracellular space] -> Proton [cytosol] + Metformin [cytosol]
   Genes: SLC47A1 or SLC47A2

Subsystem: Transport, extracellular